One subsystem of C_symbiosum (DriesClose/Validation-PaRMMoSaHN), a genome-scale metabolic model of an organism or community that the file does not name: 3 reactions and 5 genes.

- L-Phenylalanine → NH3 + (E)-Cinnamate in the cytosol. L-phenylalanine ammonia-lyase (trans-cinnamate-forming) (EC 4.3.1.23, 4.3.1.25), encoded by NOEMGP_00750 or NOEMGP_14320 or NOEMGP_14590 or NOEMGP_16815.
- S-Adenosyl-L-methionine + Caffeoyl-CoA ⇌ H+ + S-Adenosyl-homocysteine + Feruloyl-CoA in the cytosol. S-Adenosyl-L-methionine:caffeoyl-CoA 3-O-methyltransferase (EC 2.1.1.104), encoded by NOEMGP_21800.
- S-Adenosyl-L-methionine + 5-Hydroxyferuloyl-CoA ⇌ 2 H+ + S-Adenosyl-homocysteine + Sinapoyl-CoA in the cytosol. S-adenosyl-L-methionine:caffeoyl-CoA 3-O-methyltransferase (EC 2.1.1.104), encoded by NOEMGP_21800.

Subsystem: avenanthramide biosynthesis